Pyrimidine metabolism in Levilactobacillus brevis
Subsystem of Lactobacillus brevis strain TMW 1.2108 (Tjmoutinho/Lactobacillus), a genome-scale metabolic model of Levilactobacillus brevis. It holds 49 reactions and 35 genes.
The model file names no subsystems; reactions are grouped by the subsystem or pathway that their identifiers have in BiGG, VMH, KEGG or MetaCyc, so a group may be only a fragment of its pathway.

1. ATP:CMP phosphotransferase, EC 2.7.4.14, 2.7.4.25
   ATP + CMP + H+ <-> ADP + CDP  (cytosol)
   Genes: 1580__SBML_DOTwSBML_DOT__peg_._1412

2. 2'-Deoxycytidine diphosphate:oxidized-thioredoxin 2'-oxidoreductase, EC 1.17.4.1
   CDP + trdrd -> H2O + dCDP + trdox  (cytosol)
   Genes: 1580__SBML_DOTwSBML_DOT__peg_._146 and 1580__SBML_DOTwSBML_DOT__peg_._697 and 1580__SBML_DOTwSBML_DOT__peg_._698

3. ATP:dCDP phosphotransferase, EC 2.7.4.6
   ATP + dCDP <-> ADP + dCTP  (cytosol)
   Genes: 1580__SBML_DOTwSBML_DOT__peg_._1516

4. dCTP aminohydrolase (dUMP-forming), EC 3.5.4.30
   2 H2O + dCTP <-> PPi + NH3 + H+ + dUMP  (cytosol)
   Genes: 1580__SBML_DOTwSBML_DOT__peg_._348

5. ATP:deoxyuridine 5'-phosphotransferase, EC 2.7.1.21
   ATP + Deoxyuridine <-> ADP + H+ + dUMP  (cytosol)
   Genes: 1580__SBML_DOTwSBML_DOT__peg_._935

6. ATP:dUMP phosphotransferase, EC 2.7.4.4, 2.7.4.9
   ATP + H+ + dUMP <-> ADP + dUDP  (cytosol)
   Genes: 1580__SBML_DOTwSBML_DOT__peg_._1168

7. ATP:dUDP phosphotransferase, EC 2.7.4.6
   ATP + dUDP <-> ADP + dUTP  (cytosol)
   Genes: 1580__SBML_DOTwSBML_DOT__peg_._1516

8. dUTP nucleotidohydrolase, EC 3.6.1.19, 3.6.1.23
   H2O + dUTP -> PPi + 2 H+ + dUMP  (cytosol)
   Genes: 1580__SBML_DOTwSBML_DOT__peg_._672

9. 2'-Deoxyuridine 5'-monophosphate phosphohydrolase, EC 3.1.3.5
   H2O + dUMP -> Phosphate + Deoxyuridine  (cytosol)
   Genes: 1580__SBML_DOTwSBML_DOT__peg_._68

10. deoxyuridine:orthophosphate 2-deoxy-D-ribosyltransferase, EC 2.4.2.1, 2.4.2.23, 2.4.2.3
   Phosphate + Deoxyuridine <-> Uracil + deoxyribose-1-phosphate  (cytosol)
   Genes: 1580__SBML_DOTwSBML_DOT__peg_._1796 or 1580__SBML_DOTwSBML_DOT__peg_._1794

11. uracil hydro-lyase (adding D-ribose 5-phosphate;pseudouridine-5'-phosphate-forming), EC 3.2.-.-, 4.2.1.70
   Uracil + ribose-5-phosphate -> H2O + Pseudouridine 5'-phosphate  (cytosol)
   Genes: (1580__SBML_DOTwSBML_DOT__peg_._1080 or 1580__SBML_DOTwSBML_DOT__peg_._1417) and 1580__SBML_DOTwSBML_DOT__peg_._1315

12. UMP:diphosphate phospho-alpha-D-ribosyltransferase, EC 2.4.2.9
   Uracil + PRPP -> PPi + H+ + UMP  (cytosol)
   Genes: 1580__SBML_DOTwSBML_DOT__peg_._1316 and 1580__SBML_DOTwSBML_DOT__peg_._940

13. Uridine 5'-monophosphate phosphohydrolase, EC 3.1.3.5
   H2O + UMP -> Phosphate + Uridine  (cytosol)
   Genes: 1580__SBML_DOTwSBML_DOT__peg_._68

14. Uridine:phosphate alpha-D-ribosyltransferase, EC 2.4.2.2, 2.4.2.3
   Phosphate + Uridine <-> Uracil + Ribose 1-phosphate  (cytosol)
   Genes: 1580__SBML_DOTwSBML_DOT__peg_._1794

15. Cytidine:orthophosphate alpha-D-ribosyltransferase, EC 2.4.2.2
   Phosphate + Cytidine <-> Cytosine + Ribose 1-phosphate  (cytosol)
   Genes: 1580__SBML_DOTwSBML_DOT__peg_._1794

16. Cytosine aminohydrolase, EC 3.5.4.1
   H2O + H+ + Cytosine -> NH3 + Uracil  (cytosol)
   Genes: 1580__SBML_DOTwSBML_DOT__peg_._2156 or 1580__SBML_DOTwSBML_DOT__peg_._2759

17. GTP:uridine 5'-phosphotransferase, EC 2.7.1.48
   GTP + Uridine <-> GDP + H+ + UMP  (cytosol)
   Genes: 1580__SBML_DOTwSBML_DOT__peg_._1130

18. ATP:UMP phosphotransferase, EC 2.7.4.14, 2.7.4.22, 2.7.4.4
   ATP + H+ + UMP <-> ADP + UDP  (cytosol)
   Genes: 1580__SBML_DOTwSBML_DOT__peg_._1880 or 1580__SBML_DOTwSBML_DOT__peg_._1168

19. ATP:uridine 5'-phosphotransferase, EC 2.7.1.48
   ATP + Uridine <-> ADP + H+ + UMP  (cytosol)
   Genes: 1580__SBML_DOTwSBML_DOT__peg_._1130

20. ITP:uridine 5'-phosphotransferase, EC 2.7.1.48
   ITP + Uridine <-> H+ + IDP + UMP  (cytosol)
   Genes: 1580__SBML_DOTwSBML_DOT__peg_._1130

21. ITP:cytidine 5'-phosphotransferase, EC 2.7.1.48
   ITP + Cytidine <-> CMP + H+ + IDP  (cytosol)
   Genes: 1580__SBML_DOTwSBML_DOT__peg_._1412

22. 5,10-Methylenetetrahydrofolate:dUMP C-methyltransferase, EC 2.1.1.45
   5-10-Methylenetetrahydrofolate + dUMP -> dTMP + Dihydrofolate  (cytosol)
   Genes: 1580__SBML_DOTwSBML_DOT__peg_._1403

23. Thymidylate 5'-phosphohydrolase, EC 3.1.3.35, 3.1.3.5
   H2O + dTMP -> Phosphate + Thymidine  (cytosol)
   Genes: 1580__SBML_DOTwSBML_DOT__peg_._68

24. ATP:thymidine 5'-phosphotransferase, EC 2.7.1.21
   ATP + Thymidine <-> ADP + H+ + dTMP  (cytosol)
   Genes: 1580__SBML_DOTwSBML_DOT__peg_._935

25. ATP:dTMP phosphotransferase, EC 2.7.4.12, 2.7.4.13, 2.7.4.9
   ATP + H+ + dTMP <-> ADP + dTDP  (cytosol)
   Genes: 1580__SBML_DOTwSBML_DOT__peg_._706

26. ATP:dTDP phosphotransferase, EC 2.7.4.6
   ATP + dTDP <-> ADP + TTP  (cytosol)
   Genes: 1580__SBML_DOTwSBML_DOT__peg_._1516

27. ATP:dCMP phosphotransferase, EC 2.7.4.14, 2.7.4.25
   ATP + H+ + dCMP <-> ADP + dCDP  (cytosol)
   Genes: 1580__SBML_DOTwSBML_DOT__peg_._1412

28. NADPH:oxidized-thioredoxin oxidoreductase, EC 1.6.4.5, 1.8.1.9
   NADPH + H+ + trdox <-> NADP + trdrd  (cytosol)
   Genes: 1580__SBML_DOTwSBML_DOT__peg_._2036 or 1580__SBML_DOTwSBML_DOT__peg_._746

29. 2'-Deoxyuridine 5'-diphosphate:oxidized-thioredoxin 2'-oxidoreductase, EC 1.17.4.1
   UDP + trdrd -> H2O + dUDP + trdox  (cytosol)
   Genes: 1580__SBML_DOTwSBML_DOT__peg_._146 and 1580__SBML_DOTwSBML_DOT__peg_._697 and 1580__SBML_DOTwSBML_DOT__peg_._698

30. ATP:CDP phosphotransferase, EC 2.7.4.6
   ATP + CDP <-> ADP + CTP  (cytosol)
   Genes: 1580__SBML_DOTwSBML_DOT__peg_._1516

31. UTP:ammonia ligase(ADP-forming), EC 6.3.4.2
   ATP + NH3 + UTP <-> ADP + Phosphate + CTP + 2 H+  (cytosol)
   Genes: 1580__SBML_DOTwSBML_DOT__peg_._578

32. 2'-Deoxycytidine 5'-monophosphate phosphohydrolase, EC 3.1.3.-, 3.1.3.5
   H2O + dCMP -> Phosphate + Deoxycytidine  (cytosol)
   Genes: 1580__SBML_DOTwSBML_DOT__peg_._68

33. Deoxycytidine aminohydrolase, EC 3.5.4.14, 3.5.4.5
   H2O + H+ + Deoxycytidine -> NH3 + Deoxyuridine  (cytosol)
   Genes: 1580__SBML_DOTwSBML_DOT__peg_._348 or 1580__SBML_DOTwSBML_DOT__peg_._1159

34. dCMP aminohydrolase, EC 3.5.4.12
   H2O + H+ + dCMP -> NH3 + dUMP  (cytosol)
   Genes: 1580__SBML_DOTwSBML_DOT__peg_._1546

35. Orotidine-5'-phosphate:diphosphate phospho-alpha-D-ribosyl-transferase, EC 2.4.2.10
   PRPP + Orotate -> PPi + H+ + Orotidylic acid  (cytosol)
   Genes: 1580__SBML_DOTwSBML_DOT__peg_._2501

36. orotidine-5'-phosphate carboxy-lyase (UMP-forming), EC 4.1.1.23
   H+ + Orotidylic acid -> CO2 + UMP  (cytosol)
   Genes: 1580__SBML_DOTwSBML_DOT__peg_._2502

37. 2',3'-Cyclic CMP 3'-nucleotidohydrolase, EC 3.1.4.16
   H2O + 2',3'-Cyclic CMP -> H+ + 3'-CMP  (cytosol)
   Genes: 1580__SBML_DOTwSBML_DOT__peg_._2398

38. Cytidine-5'-monophosphate phosphohydrolase, EC 3.1.3.5, 3.1.3.91
   H2O + CMP -> Phosphate + Cytidine  (cytosol)
   Genes: 1580__SBML_DOTwSBML_DOT__peg_._68

39. GTP:cytidine 5'-phosphotransferase, EC 2.7.1.-, 2.7.1.48
   GTP + Cytidine <-> GDP + CMP + H+  (cytosol)
   Genes: 1580__SBML_DOTwSBML_DOT__peg_._1130

40. ATP:cytidine 5'-phosphotransferase, EC 2.7.1.-, 2.7.1.213, 2.7.1.48
   ATP + Cytidine <-> ADP + CMP + H+  (cytosol)
   Genes: 1580__SBML_DOTwSBML_DOT__peg_._1130

41. UTP:cytidine 5'-phosphotransferase, EC 2.7.1.48
   UTP + Cytidine <-> UDP + CMP + H+  (cytosol)
   Genes: 1580__SBML_DOTwSBML_DOT__peg_._1130

42. Cytidine aminohydrolase, EC 3.5.4.5
   H2O + H+ + Cytidine -> NH3 + Uridine  (cytosol)
   Genes: 1580__SBML_DOTwSBML_DOT__peg_._348 or 1580__SBML_DOTwSBML_DOT__peg_._1159

43. 2',3'-Cyclic UMP 3'-nucleotidohydrolase, EC 3.1.4.16
   H2O + 2',3'-Cyclic UMP -> H+ + 3'-UMP  (cytosol)
   Genes: 1580__SBML_DOTwSBML_DOT__peg_._2398

44. 5-Methylcytosine aminohydrolase, EC 3.5.4.1
   H2O + H+ + 5-Methylcytosine -> NH3 + Thymine  (cytosol)
   Genes: 1580__SBML_DOTwSBML_DOT__peg_._2156 or 1580__SBML_DOTwSBML_DOT__peg_._2759

45. P1,P4-bis(5'-uridyl)-tetraphosphate uridylohydrolase, EC 3.6.1.17
   H2O + UppppU -> UTP + H+ + UMP  (cytosol)
   Genes: 1580__SBML_DOTwSBML_DOT__peg_._1301

46. UTP:L-glutamine amido-ligase (ADP-forming), EC 6.3.4.2
   H2O + ATP + L-Glutamine + UTP -> ADP + Phosphate + L-Glutamate + CTP + 2 H+  (cytosol)
   Genes: 1580__SBML_DOTwSBML_DOT__peg_._578

47. ATP:UDP phosphotransferase, EC 2.7.4.6
   ATP + UDP <-> ADP + UTP  (cytosol)
   Genes: 1580__SBML_DOTwSBML_DOT__peg_._1516

48. hydrogen-carbonate:L-glutamine amido-ligase (ADP-forming, carbamate-phosphorylating), EC 6.3.5.5
   H2O + 2 ATP + L-Glutamine + H2CO3 -> 2 ADP + Phosphate + L-Glutamate + 2 H+ + Carbamoylphosphate  (cytosol)
   Genes: 1580__SBML_DOTwSBML_DOT__peg_._1317 and 1580__SBML_DOTwSBML_DOT__peg_._1318

49. Carbamoyl-phosphate:L-aspartate carbamoyltransferase, EC 2.1.3.2
   L-Aspartate + Carbamoylphosphate -> Phosphate + H+ + N-Carbamoyl-L-aspartate  (cytosol)
   Genes: 1580__SBML_DOTwSBML_DOT__peg_._2479

Genes: 1580__SBML_DOTwSBML_DOT__peg_._1412, 1580__SBML_DOTwSBML_DOT__peg_._1516, 1580__SBML_DOTwSBML_DOT__peg_._68, 1580__SBML_DOTwSBML_DOT__peg_._2502, 1580__SBML_DOTwSBML_DOT__peg_._2156, 1580__SBML_DOTwSBML_DOT__peg_._2759, 1580__SBML_DOTwSBML_DOT__peg_._1546, 1580__SBML_DOTwSBML_DOT__peg_._2501, 1580__SBML_DOTwSBML_DOT__peg_._1130, 1580__SBML_DOTwSBML_DOT__peg_._2398, 1580__SBML_DOTwSBML_DOT__peg_._935, 1580__SBML_DOTwSBML_DOT__peg_._1080, 1580__SBML_DOTwSBML_DOT__peg_._1417, 1580__SBML_DOTwSBML_DOT__peg_._1315, 1580__SBML_DOTwSBML_DOT__peg_._1316, 1580__SBML_DOTwSBML_DOT__peg_._940, 1580__SBML_DOTwSBML_DOT__peg_._578, 1580__SBML_DOTwSBML_DOT__peg_._2479, 1580__SBML_DOTwSBML_DOT__peg_._1301, 1580__SBML_DOTwSBML_DOT__peg_._1317, 1580__SBML_DOTwSBML_DOT__peg_._1318, 1580__SBML_DOTwSBML_DOT__peg_._348, 1580__SBML_DOTwSBML_DOT__peg_._1794, 1580__SBML_DOTwSBML_DOT__peg_._1168, 1580__SBML_DOTwSBML_DOT__peg_._1159, 1580__SBML_DOTwSBML_DOT__peg_._146, 1580__SBML_DOTwSBML_DOT__peg_._697, 1580__SBML_DOTwSBML_DOT__peg_._698, 1580__SBML_DOTwSBML_DOT__peg_._1880, 1580__SBML_DOTwSBML_DOT__peg_._1796, 1580__SBML_DOTwSBML_DOT__peg_._672, 1580__SBML_DOTwSBML_DOT__peg_._706, 1580__SBML_DOTwSBML_DOT__peg_._2036, 1580__SBML_DOTwSBML_DOT__peg_._746, 1580__SBML_DOTwSBML_DOT__peg_._1403